model_modified (SysBioChalmers/EnzymeConstrained_humanModels): genome-scale metabolic model of Homo sapiens
File model_modified.mat in the GitHub repository SysBioChalmers/EnzymeConstrained_humanModels.
Automatically generated model for HOP-92

The model has 7286 reactions, 5714 metabolites and 2225 genes. Metabolites by compartment: cytosol 1999, mitochondria 766, boundary 669, extracellular 630, endoplasmic reticulum 578, peroxisome 392, lysosome 340, Golgi apparatus 239, nucleus 100, inner mitochondria 1.

Subsystems (reactions, genes):
- Transport reactions: 1846, 344
- Exchange/demand reactions: 807, 10
- Fatty acid oxidation: 387, 57
- Leukotriene metabolism: 134, 121
- Carnitine shuttle (endoplasmic reticular): 131, 6
- Bile acid biosynthesis: 127, 63
- Formation and hydrolysis of cholesterol esters: 126, 2
- Sphingolipid metabolism: 110, 100
- Nucleotide metabolism: 109, 143
- Carnitine shuttle (mitochondrial): 109, 6
- N-glycan metabolism: 99, 61
- Drug metabolism: 97, 21
- Glycerophospholipid metabolism: 96, 75
- Purine metabolism: 86, 95
- Inositol phosphate metabolism: 84, 85
- Phenylalanine, tyrosine and tryptophan biosynthesis: 77, 56
- Keratan sulfate degradation: 76, 13
- Glycerolipid metabolism: 74, 40
- Arachidonic acid metabolism: 72, 58
- Pyrimidine metabolism: 66, 60
- Metabolism of xenobiotics by cytochrome P450: 62, 36
- Omega-3 fatty acid metabolism: 61, 39
- Acyl-CoA hydrolysis: 61, 5
- Folate metabolism: 61, 20
- Arginine and proline metabolism: 59, 41
- Fatty acid activation (cytosolic): 59, 6
- Beta oxidation of even-chain fatty acids (mitochondrial): 59, 12
- Keratan sulfate biosynthesis: 59, 18
- Fatty acid biosynthesis: 56, 17
- Fatty acid activation (endoplasmic reticular): 55, 6
- Carnitine shuttle (cytosolic): 55, 2
- Estrogen metabolism: 51, 30
- Cholesterol metabolism: 50, 26
- Beta oxidation of even-chain fatty acids (peroxisomal): 49, 9
- Retinol metabolism: 49, 30
- Chondroitin / heparan sulfate biosynthesis: 44, 28
- Tricarboxylic acid cycle and glyoxylate/dicarboxylate metabolism: 42, 42
- Valine, leucine, and isoleucine metabolism: 40, 40
- Chondroitin sulfate degradation: 40, 14
- Miscellaneous: 39, 37
- Glycolysis / Gluconeogenesis: 38, 54
- Beta oxidation of unsaturated fatty acids (n-9) (peroxisomal): 38, 9
- Beta oxidation of odd-chain fatty acids (mitochondrial): 38, 11
- Omega-6 fatty acid metabolism: 37, 34
- Glycine, serine and threonine metabolism: 34, 33
- Cysteine and methionine metabolism: 33, 36
- Glycosphingolipid biosynthesis-ganglio series: 33, 17
- Fatty acid biosynthesis (unsaturated): 32, 12
- Fatty acid biosynthesis (even-chain): 30, 6
- Nicotinate and nicotinamide metabolism: 30, 30
- Fatty acid biosynthesis (odd-chain): 29, 1
- Steroid metabolism: 29, 37
- Heparan sulfate degradation: 29, 11
- Vitamin E metabolism: 29, 29
- Glycosylphosphatidylinositol (GPI)-anchor biosynthesis: 28, 24
- Starch and sucrose metabolism: 27, 16
- Pyruvate metabolism: 27, 32
- Pentose phosphate pathway: 27, 23
- Cholesterol biosynthesis 1 (Bloch pathway): 27, 19
- Prostaglandin biosynthesis: 27, 23
- Alanine, aspartate and glutamate metabolism: 26, 22
- Lysine metabolism: 26, 51
- Amino sugar and nucleotide sugar metabolism: 26, 28
- Bile acid recycling: 26, 7
- Tyrosine metabolism: 25, 19
- Beta oxidation of poly-unsaturated fatty acids (mitochondrial): 22, 11
- Pool reactions: 22, 12
- Beta oxidation of phytanic acid (peroxisomal): 21, 18
- Beta oxidation of unsaturated fatty acids (n-9) (mitochondrial): 21, 13
- Glycosphingolipid biosynthesis-lacto and neolacto series: 21, 16
- Aminoacyl-tRNA biosynthesis: 20, 27
- Fatty acid elongation (even-chain): 20, 12
- Acylglycerides metabolism: 20, 26
- Vitamin D metabolism: 20, 5
- Beta oxidation of di-unsaturated fatty acids (n-6) (peroxisomal): 19, 11
- Beta oxidation of di-unsaturated fatty acids (n-6) (mitochondrial): 19, 15
- Glycosphingolipid metabolism: 19, 58
- Biopterin metabolism: 19, 7
- Glutathione metabolism: 17, 24
- Beta oxidation of unsaturated fatty acids (n-7) (mitochondrial): 17, 13
- Galactose metabolism: 16, 22
- Propanoate metabolism: 16, 36
- Cholesterol biosynthesis 3 (Kandustch-Russell pathway): 16, 9
- Pantothenate and CoA biosynthesis: 16, 11
- Porphyrin metabolism: 16, 16
- Artificial: 16, 0
- Fructose and mannose metabolism: 15, 22
- Terpenoid backbone biosynthesis: 15, 13
- Isolated: 15, 378
- Blood group biosynthesis: 15, 9
- Metabolism of other amino acids: 14, 19
- Eicosanoid metabolism: 14, 18
- Biotin metabolism: 14, 4
- Beta oxidation of branched-chain fatty acids (mitochondrial): 13, 9
- Pentose and glucuronate interconversions: 12, 12
- Fatty acid elongation (odd-chain): 12, 12
- Fatty acid desaturation (even-chain): 12, 4
- Androgen metabolism: 12, 14
- Histidine metabolism: 11, 33
- Vitamin B6 metabolism: 11, 8
- Phosphatidylinositol phosphate metabolism: 11, 12
- O-glycan metabolism: 10, 20
- Oxidative phosphorylation: 9, 103
- Linoleate metabolism: 9, 11
- Ether lipid metabolism: 9, 23
- Ubiquinone synthesis: 9, 3
- Tryptophan metabolism: 8, 17
- Beta-alanine metabolism: 8, 12
- Protein degradation: 8, 18
- Carnitine shuttle (peroxisomal): 8, 6
- Beta oxidation of unsaturated fatty acids (n-7) (peroxisomal): 8, 9
- Glycosphingolipid biosynthesis-globo series: 8, 12
- Butanoate metabolism: 7, 15
- ROS detoxification: 7, 5
- Serotonin and melatonin biosynthesis: 7, 16
- Lipoic acid metabolism: 6, 3
- Protein modification: 5, 132
- Sulfur metabolism: 5, 6
- Riboflavin metabolism: 5, 7
- Thiamine metabolism: 5, 3
- Vitamin A metabolism: 5, 4
- Protein assembly: 4, 1
- C5-branched dibasic acid metabolism: 4, 3
- Cholesterol biosynthesis 2: 4, 3
- Vitamin B12 metabolism: 4, 2
- Ascorbate and aldarate metabolism: 3, 7
- Fatty acid desaturation (odd-chain): 2, 1
- Artificial reactions: 2, 0
- Heme synthesis: 2, 2
- Urea cycle: 2, 1
- Nitrogen metabolism: 1, 6
- Glucocorticoid biosynthesis: 1, 1
- R group synthesis: 1, 0
- Heme degradation: 1, 2
- Triacylglycerol synthesis: 1, 1
- Phenylalanine metabolism: 1, 1
- Vitamin B2 metabolism: 1, 1
- CoA synthesis: 1, 1
- Beta oxidation of odd-chain fatty acids (peroxisomal): 1, 0